SRR9205656.asm1 (Gibbons-Lab/2021_microbiome_course_data): Lipid Metabolism
Organism: an organism or community that the file does not name
11 reactions and 7 genes.
The model file names no subsystems; reactions are grouped by the subsystem or pathway that their identifiers have in BiGG, VMH, KEGG or MetaCyc, so a group may be only a fragment of its pathway.

- (S)-3-Methyl-2-oxopentanoate + H+ + Lipoamide => S-(2-Methylbutanoyl)-dihydrolipoamide + CO2 in the cytosol. 3-Methyl-2-oxopentanoate:lipoamide oxidoreductase(decarboxylating and acceptor-2-methylpropanoylating) (EC 1.2.4.4), encoded by k141_28_30.
- S-(2-Methylbutanoyl)-dihydrolipoamide + CoA <=> 2-Methylbutanoyl-CoA + Dihydrolipoamide in the cytosol. S-2-methylbutanoyl-CoA enzyme N6-dihydrolipoyllysine, encoded by k141_28_29.
- Dihydrolipoamide + Isobutyryl-CoA <=> S-(2-Methylpropanoyl)-dihydrolipoamide + CoA + H+ in the cytosol. 2-methylpropanoyl-CoA enzyme N6-dihydrolipoyllysine, encoded by k141_28_29.
- Dihydroxyacetone phosphate + H2O => Dihydroxyacetone + Phosphate in the cytosol. Alkaline phosphatase, encoded by k141_100_44.
- 3-Methyl-2-oxobutanoate + Lipoamide => S-(2-Methylpropanoyl)-dihydrolipoamide + CO2 in the cytosol. BKDA2, encoded by k141_28_30.
- ATP + (R)-Glycerate => 3-Phospho-D-glycerate + ADP + H+ in the cytosol. Glycerate kinase, encoded by k141_41_73.
- Sn-Glycero-3-phosphocholine + H2O => Choline + Glycerol 3-phosphate + H+ in the extracellular space. Glycerophosphodiester phosphodiesterase (Glycerophosphocholine), encoded by k141_76_55 or k141_88_157.
- Glycerophosphoglycerol + H2O => Glycerol 3-phosphate + Glycerol + H+ in the extracellular space. Glycerophosphodiester phosphodiesterase (Glycerophosphoethanolamine), encoded by k141_76_55 or k141_88_157.
- Glycerophosphoserine + H2O => Glycerol 3-phosphate + H+ + L-Serine in the extracellular space. Glycerophosphodiester phosphodiesterase (Glycerophosphoserine), encoded by k141_76_55 or k141_88_157.
- Glycerophosphoglycerol [extracellular space] + H2O [cytosol] => Glycerol 3-phosphate [cytosol] + Glycerol [cytosol] + H+ [cytosol]. Glycerophosphodiester phosphodiesterase (Glycerophosphoglycerol), encoded by k141_76_55 or k141_88_157.
- H2O + NAD+ <=> AMP + NMN + 2 H+ in the cytosol. NAD diphosphatase, peroxisomal, encoded by k141_29_225.

Genes: k141_28_30, k141_100_44, k141_28_29, k141_41_73, k141_76_55, k141_88_157, k141_29_225